Bacillota_E_sp_3 (MetabioinfomicsLab/Sanguineti_2025_code): map00270
Organism: an organism or community that the file does not name
49 reactions and 15 genes.

reaction | equation | compartment | EC | gene rule | PMID
(S)-malate:NAD+ oxidoreductase | NAD + L-Malate <=> H+ + NADH + Oxaloacetate | cytosol | 1.1.1.299 | mca_mca_bin_173119_contig_95829_1366_197 | -
L-Aspartate:2-oxoglutarate aminotransferase | 2-Oxoglutarate + L-Aspartate <=> Oxaloacetate + L-Glutamate | cytosol | 2.6.1.1 | mca_mca_bin_173119_contig_78321_2739_1567 | -
L-Phenylalanine:2-oxoglutarate aminotransferase | 2-Oxoglutarate + L-Phenylalanine <=> L-Glutamate + Phenylpyruvate | cytosol | 2.6.1.1 | mca_mca_bin_173119_contig_78321_2739_1567 | -
L-Tyrosine:2-oxoglutarate aminotransferase | 2-Oxoglutarate + L-Tyrosine <=> L-Glutamate + p-hydroxyphenylpyruvate | cytosol | 2.6.1.1 | mca_mca_bin_173119_contig_78321_2739_1567 | -
L-Cysteine:2-oxoglutarate aminotransferase | 2-Oxoglutarate + L-Cysteine <=> L-Glutamate + Mercaptopyruvate | cytosol | 2.6.1.1 | mca_mca_bin_173119_contig_78321_2739_1567 | -
L-Cysteate:2-oxoglutarate aminotransferase | 2-Oxoglutarate + L-Cysteate <=> L-Glutamate + 3-Sulfopyruvate | cytosol | 2.6.1.1 | mca_mca_bin_173119_contig_78321_2739_1567 | -
3-Sulfino-L-alanine:2-oxoglutarate aminotransferase | 2-Oxoglutarate + 3-Sulfinoalanine <=> L-Glutamate + 3-Sulfinopyruvate | cytosol | 2.6.1.1 | mca_mca_bin_173119_contig_78321_2739_1567 | -
2-keto-4-methylthiobutyrate transamination | L-Glutamate + 4-methylthio 2-oxobutyrate <=> L-Methionine + 2-Oxoglutarate | cytosol | 2.6.1.57 | - | -
L-erythro-4-Hydroxyglutamate:2-oxoglutarate aminotransferase | 2-Oxoglutarate + (2S,4R)-2-amino-4-hydroxypentanedioate <=> L-Glutamate + (2R)-2-hydroxy-4-oxopentanedioate | cytosol | 2.6.1.1 | mca_mca_bin_173119_contig_78321_2739_1567 | -
ATP:L-methionine S-adenosyltransferase | H2O + ATP + L-Methionine => Phosphate + H+ + PPi + S-Adenosyl-L-methionine | cytosol | 2.5.1.6, 2.4.2.13 | mca_mca_bin_173119_contig_63917_1505_2677 | -
S-adenosyl-L-methionine methylthioadenosine-lyase (1-aminocyclopropane-1-carboxylate-forming) | S-Adenosyl-L-methionine <=> H+ + 5-Methylthioadenosine + 1-Aminocyclopropane-1-carboxylate | cytosol | 4.4.1.14 | mca_mca_bin_173119_contig_78321_2739_1567 | -
L-arogenate:2-oxoglutarate aminotransferase | Oxaloacetate + Pretyrosine <=> L-Aspartate + Prephenate | cytosol | 2.6.1.57 | - | -
L-Alanine:glyoxylate aminotransferase | Glyoxalate + L-Alanine => Pyruvate + Glycine | cytosol | 2.6.1.44 | mca_mca_bin_173119_contig_51414_1280_198 | -
L-Cystine L-Cysteine-lyase (deaminating) | H2O + L-Cystine <=> NH3 + Pyruvate + Thiocysteine | cytosol | 4.4.1.1, 4.2.1.15 | mca_mca_bin_173119_contig_155851_1370_2533 | -
O-acetyl-L-homoserine:methanethiol 3-amino-3-carboxypropyltransferase | MTTL + O-Acetyl-L-homoserine => H+ + L-Methionine + Acetate | cytosol | 2.5.1.49 | mca_mca_bin_173119_contig_155851_1370_2533 | -
O3-Acetyl-L-serine acetate-lyase (adding hydrogen sulfide) | O-Acetyl-L-serine + H2S2O3 <=> H+ + Acetate + S-sulfocysteine | cytosol | 2.5.1.47 | mca_mca_bin_173119_contig_143898_4430_3507 | -
O-Acetyl-L-homoserine succinate-lyase (adding cysteine) | O-Acetyl-L-homoserine + L-Cysteine <=> H+ + Acetate + Cystathionine | cytosol | 4.2.99.9, 2.5.1.48 | mca_mca_bin_173119_contig_155851_1358_2527 | -
O-Acetylhomoserine succinate-lyase (adding cysteine) | Selenocysteine + O-Acetylhomoserine <=> H+ + Acetate + Selenocystathionine | cytosol | 4.2.99.9, 2.5.1.48 | mca_mca_bin_173119_contig_155851_1358_2527 | -
cysteine synthase (Selenide) | O-Acetyl-L-serine + Selenide <=> H+ + Acetate + L-Selenocysteine | cytosol | 2.5.1.47 | mca_mca_bin_173119_contig_143898_4430_3507 | -
Selenocystathionine Lysteine-lyase (deaminating) | H2O + Selenocystathionine <=> NH3 + 2-Oxobutyrate + Selenocysteine | cytosol | 4.4.1.1, 4.2.1.15 | mca_mca_bin_173119_contig_155851_1370_2533 | -
Selenomethionine methanethiol-lyase (deaminating) | H2O + Selenomethionine <=> NH3 + 2-Oxobutyrate + Methaneselenol | cytosol | 4.4.1.1, 4.2.1.15 | mca_mca_bin_173119_contig_155851_1370_2533 | -
O4-succinyl-L-homoserine:L-selenocysteine Se-(3-amino-3-carboxypropyl)transferase | Selenocysteine + O-Succinylhomoserine <=> H+ + Succinate + Selenocystathionine | cytosol | 4.2.99.9, 2.5.1.48 | mca_mca_bin_173119_contig_155851_1358_2527 | -
O-Succinyl-L-homoserine succinate-lyase (adding cysteine) | H+ + Cystathionine + Succinate <=> L-Cysteine + O-Succinyl-L-homoserine | cytosol | 4.2.99.9, 2.5.1.48 | mca_mca_bin_173119_contig_155851_1358_2527 | -
L-Cysteine hydrogen-sulfide-lyase (deaminating; pyruvate-forming) | H2O + L-Cysteine => H+ + NH3 + Pyruvate + H2S | cytosol | 4.4.1.1, 4.2.1.15 | mca_mca_bin_173119_contig_155851_1370_2533 | -
O3-acetyl-L-serine:hydrogen-sulfide 2-amino-2-carboxyethyltransferase | H2S + O-Acetyl-L-serine => Acetate + L-Cysteine | cytosol | 2.5.1.47 | - | -
L-serine hydro-lyase (adding hydrogen sulfide, L-cysteine-forming) | H+ + L-Serine + H2S <=> H2O + L-Cysteine | cytosol | 4.2.1.22, 4.2.1.21 | mca_mca_bin_173119_contig_143898_4430_3486 and mca_mca_bin_173119_contig_155851_1364_2536 | -
O-Succinyl-L-homoserine succinate-lyase (adding cysteine) | L-Cysteine + O-Succinyl-L-homoserine <=> H+ + Succinate + (2R)-2-azaniumyl-4-{[(2R)-2-azaniumyl-2-carboxylatoethyl]sulfanyl}butanoate | cytosol | 4.2.99.9, 2.5.1.48 | mca_mca_bin_173119_contig_155851_1358_2527 | -
O4-succinyl-L-homoserine:hydrogen sulfide S-(3-amino-3-carboxypropyl)transferase | H2S + O-Succinyl-L-homoserine <=> Homocysteine + Succinate | cytosol | 4.2.99.9, 2.5.1.48 | mca_mca_bin_173119_contig_155851_1358_2527 | -
5-Methyltetrahydrofolate:L-homocysteine S-methyltransferase | Homocysteine + 5-Methyltetrahydrofolate => L-Methionine + Tetrahydrofolate | cytosol | 2.1.1.13 | mca_mca_bin_173119_contig_90383_69_1721 | -
L-Serine hydro-lyase (adding homocysteine) | L-Serine + Homocysteine <=> H2O + Cystathionine | cytosol | 4.2.1.22, 4.2.1.21 | mca_mca_bin_173119_contig_143898_4430_3486 and mca_mca_bin_173119_contig_155851_1364_2536 | -
L-cystathionine cysteine-lyase (deaminating; 2-oxobutanoate-forming) | H2O + Cystathionine => NH3 + L-Cysteine + 2-Oxobutyrate | cytosol | 4.4.1.1, 4.2.1.15 | mca_mca_bin_173119_contig_155851_1370_2533 | -
Cystathionine L-homocysteine-lyase (deaminating) | H2O + Cystathionine => NH3 + Pyruvate + Homocysteine | cytosol | 4.4.1.8, 4.4.1.13 | mca_mca_bin_173119_contig_155851_1358_2539 | -
Trimethylaminoacetate:L-homosysteine S-methyltransferase | Homocysteine + BET => L-Methionine + Dimethylglycine | cytosol | 2.1.1.5 | mca_mca_bin_173119_contig_90383_84_923 | -
L-serine hydro-lyase (adding homocysteine; L-cystathionine-forming) | L-Serine + Homocysteine <=> H2O + (2R)-2-azaniumyl-4-{[(2R)-2-azaniumyl-2-carboxylatoethyl]sulfanyl}butanoate | cytosol | 4.2.1.22, 4.2.1.21 | mca_mca_bin_173119_contig_143898_4430_3486 and mca_mca_bin_173119_contig_155851_1364_2536 | -
L-cystathionine L-homocysteine-lyase (deaminating; pyruvate-forming) | H2O + (2R)-2-azaniumyl-4-{[(2R)-2-azaniumyl-2-carboxylatoethyl]sulfanyl}butanoate => NH3 + Pyruvate + Homocysteine | cytosol | 4.4.1.8, 4.4.1.13 | mca_mca_bin_173119_contig_155851_1358_2539 | -
O-acetyl-L-homoserine:hydrogen sulfide S-(3-amino-3-carboxypropyl)transferase | O-Acetyl-L-homoserine + H2S => Acetate + Homocysteine | cytosol | 2.5.1.49 | mca_mca_bin_173119_contig_155851_1370_2533 | -
O-succinylhomoserine lyase (methanethiol) | MTTL + O-Succinyl-L-homoserine => H+ + L-Methionine + Succinate | cytosol | 4.2.99.9, 2.5.1.48 | mca_mca_bin_173119_contig_155851_1358_2527 | -
Selenocystathionine L-homocysteine-lyase (deaminating) | H2O + Selenocystathionine => NH3 + Pyruvate + Selenohomocysteine | cytosol | 4.4.1.8, 4.4.1.13 | mca_mca_bin_173119_contig_155851_1358_2539 | -
L-Serine hydro-lyase (adding homocysteine) | L-Serine + Selenohomocysteine <=> H2O + Selenocystathionine | cytosol | 4.2.1.22, 4.2.1.21 | mca_mca_bin_173119_contig_143898_4430_3486 and mca_mca_bin_173119_contig_155851_1364_2536 | -
O-phosphorylhomoserine:selenocysteine Se-(3-amino-3-carboxypropyl)transferase | Selenocysteine + O-Phosphorylhomoserine <=> Phosphate + H+ + Selenocystathionine | cytosol | 4.2.99.9, 2.5.1.48 | mca_mca_bin_173119_contig_155851_1358_2527 | -
5-methyltetrahydropteroyltri-L-glutamate:L-selenohomocysteine Se-methyltransferase | Selenohomocysteine + 5-Methyltetrahydropteroyltri-L-glutamate <=> Selenomethionine + Tetrahydropteroyltri-L-glutamate | cytosol | 2.1.1.13 | mca_mca_bin_173119_contig_90383_69_1721 | -
ATP:L-selenomethione S-adenosyltransferase | H2O + ATP + Selenomethionine => Phosphate + H+ + PPi + Se-Adenosylselenomethionine | cytosol | 2.5.1.6, 2.4.2.13 | mca_mca_bin_173119_contig_63917_1505_2677 | -
O-phosphorylhomoserine:selenocysteine Se-(3-amino-3-carboxypropyl)transferase | Selenocysteine + O-Phospho-L-homoserine => Phosphate + Selenocystathionine | cytosol | 4.2.99.9, 2.5.1.48 | mca_mca_bin_173119_contig_155851_1358_2527 | -
ornithine racemase | Ornithine <=> D-Ornithine | cytosol | 5.1.1.9 | mca_mca_bin_173119_contig_35927_468_1523 | -
O3-Acetyl-L-serine acetate-lyase (adding hydrogen sulfide) | O-Acetyl-L-serine + Selenide => H+ + Acetate + Selenocysteine | cytosol | 2.5.1.47 | mca_mca_bin_173119_contig_143898_4430_3507 | -
O3-acetyl-L-serine:thiosulfate 2-amino-2-carboxyethyltransferase (reducing, L-cysteine-forming) | O-Acetyl-L-serine + H2S2O3 + trdrd => H+ + Acetate + L-Cysteine + trdox + Sulfite | cytosol | 2.5.1.49 | mca_mca_bin_173119_contig_143898_4430_3507 or mca_mca_bin_173119_contig_155851_1370_2533 | -
L-cysteine,glutathione:NADP+ oxidoreductase (disulfide-forming) | NADPH + S-Glutathionyl-L-cysteine => NADP + L-Cysteine + GSH | cytosol | 1.8.1.9, 1.6.4.5 | mca_mca_bin_173119_contig_58544_3685_2789 | -
RS-CH2-CH(NH3+)COO- thiol-lyase (deaminating) | H2O + H+ + S-Aryl-L-cysteine => NH3 + Pyruvate + RSH | cytosol | 4.4.1.8, 4.4.1.13 | mca_mca_bin_173119_contig_155851_1358_2539 | -
2-Aminobut-2-enoate aminohydrolase (spontaneous) | H2O + 2-Aminobut-2-enoate => NH3 + 2-Oxobutyrate | cytosol | 4.4.1.2 | mca_mca_bin_173119_contig_155851_1382_2536 | -